guanosine nucleotides degradation II in an organism or community that the file does not name
Subsystem of bin_024 (David-Lee86/min-com-choc), a genome-scale metabolic model of an organism or community that the file does not name. It holds 4 reactions and 15 genes.

reaction | equation | compartment | EC | gene rule | PMID
Guanosine 5'-monophosphate phosphohydrolase | GMP + H2O => guanosine + phosphate | cytosol | - | - | -
guanosine hydrolase | guanosine + H2O => D-ribofuranose + guanine | cytosol | - | (bin_024_contig81_42514_43149_+) or (bin_024_contig87_16356_16934_+) or (bin_024_contig51_106332_107510_+) or (bin_024_contig81_42201_42482_+) or (bin_024_contig87_15892_16359_+) | -
Guanine aminohydrolase | H+ + H2O + guanine => ammonium + xanthine | cytosol | - | (bin_024_contig65_36757_37782_-) or (bin_024_contig91_23359_23826_-) or (bin_024_contig65_36521_36703_-) | -
xanthine:NAD+ oxidoreductase | xanthine + NAD+ + H2O <=> urate + NADH + H+ | cytosol | - | (bin_024_contig27_24322_25242_+) or (bin_024_contig27_25340_26566_+) or (bin_024_contig114_21447_23597_-) or (bin_024_contig114_23769_25229_-) or (bin_024_contig27_26559_27383_+) or (bin_024_contig27_27349_27591_+) or (bin_024_contig114_23627_23776_-) | -